Nicotinate and nicotinamide metabolism in Veillonella parvula HSIVP1
Subsystem of 1316254.3 (emmamglass/Bacterial_Pathogens_GENRE_Database), a genome-scale metabolic model of Veillonella parvula HSIVP1. It holds 13 reactions and 17 genes.
The model file names no subsystems; reactions are grouped by the subsystem or pathway that their identifiers have in BiGG, VMH, KEGG or MetaCyc, so a group may be only a fragment of its pathway.
The model names genes by KEGG entries, such as vpr:Vpar_0924. These are probably homologs, not this organism's own genes.

1. Rxnbwi-19.X (rxn38696_c), EC 2.7.1.23
   ATP + NAD <=> NADP + ADP + H+  (cytosol)
   Genes: vpr:Vpar_0924

2. NAD diphosphatase (rxn38181_c), EC 3.6.1.22, 3.6.1.9
   H2O + NAD => AMP + 2 H+ + Nicotinamide ribonucleotide  (cytosol)
   Genes: hpr:PARA_03980 or nhi:B1s21160_05155

3. Atp:Nicotinamide-Nucleotide Adenylyltransferase, Nucleus (rxn35311_c), EC 2.7.7.1, 2.7.7.18
   Nicotinamide ribonucleotide + ATP <=> NAD + PPi  (cytosol)
   Genes: vpr:Vpar_0815 or mul:MUL_3692 or smf:Smon_0517 or clt:CM240_1495

4. Nicotinamide ribonucleotide phosphohydrolase (rxn30860_c), EC 3.1.3.5
   H2O + Nicotinamide ribonucleotide <=> N-Ribosylnicotinamide + Phosphate  (cytosol)
   Genes: bana:BARAN1_0251 or vpr:Vpar_1049 or bpf:BpOF4_05935 or lys:LBYS11_07040

5. ATP:N-ribosylnicotinamide 5'-phosphotransferase (rxn01671_c), EC 2.7.1.22
   ATP + N-Ribosylnicotinamide <=> ADP + H+ + Nicotinamide ribonucleotide  (cytosol)
   Genes: smf:Smon_0517

6. Nicotinamide-D-ribonucleotide amidohydrolase (rxn01669_c), EC 3.5.1.42
   H2O + Nicotinamide ribonucleotide <=> NH3 + Nicotinate ribonucleotide  (cytosol)
   Genes: vpr:Vpar_1200

7. Atp:Nicotinamide-Nucleotide Adenylyltransferase, Nucleus (rxn35310_c), EC 2.7.7.1, 2.7.7.18
   ATP + Nicotinate ribonucleotide => Deamido-NAD + PPi  (cytosol)
   Genes: vpr:Vpar_0815 or mul:MUL_3692 or smf:Smon_0517 or clt:CM240_1495

8. Deamino-NAD+ nucleotidohydrolase (rxn02154_c), EC 3.6.1.22, 3.6.1.9
   H2O + Deamido-NAD <=> AMP + 2 H+ + Nicotinate ribonucleotide  (cytosol)
   Genes: hpr:PARA_03980 or nhi:B1s21160_05155

9. Nicotinate D-ribonucleotide phosphohydrolase (rxn02400_c), EC 3.1.3.5
   H2O + Nicotinate ribonucleotide => Nicotinate D-ribonucleoside + Phosphate  (cytosol)
   Genes: bana:BARAN1_0251 or vpr:Vpar_1049 or bpf:BpOF4_05935 or lys:LBYS11_07040

10. Nicotinate Phosphoribosyltransferase (rxn31946_c), EC 2.4.2.11
   PPi + Nicotinate ribonucleotide <=> PRPP + Niacin  (cytosol)
   Genes: vpr:Vpar_0276 or aaxa:NCTC10138_01451

11. Nicotinamidase (rxn38280_c), EC 3.5.1.19, 3.5.1.4
   Nicotinamide + H2O <=> NH3 + Niacin  (cytosol)
   Genes: vpr:Vpar_1723

12. nicotinate:NADP+ 6-oxidoreductase (hydroxylating) (rxn01261_c), EC 1.17.1.5
   H2O + NADP + Niacin <=> 6-Hydroxynicotinate + NADPH + H+  (cytosol)
   Genes: dor:Desor_1381

13. Nad(+) Synthetase (rxn32216_c), EC 6.3.1.5, 6.3.5.1
   ATP + NH3 + Deamido-NAD => NAD + PPi + AMP + 2 H+  (cytosol)
   Genes: vpr:Vpar_0277

Genes: vpr:Vpar_0924, vpr:Vpar_0815, mul:MUL_3692, smf:Smon_0517, clt:CM240_1495, bana:BARAN1_0251, vpr:Vpar_1049, bpf:BpOF4_05935, lys:LBYS11_07040, vpr:Vpar_0276, aaxa:NCTC10138_01451, hpr:PARA_03980, nhi:B1s21160_05155, vpr:Vpar_1200, vpr:Vpar_0277, vpr:Vpar_1723, dor:Desor_1381